# Nitrogen cycle - Fictibacillus phosphorivorans
KEGG pathway fpn01310
Organism: Fictibacillus phosphorivorans (Prokaryotes > Bacteria > Bacilli > Fictibacillus)
Derived from the reference map by orthology, which does not show that the pathway is active here.
Class: Pathway map

This map is essentially the same as map00910 Nitrogen metabolism, but an emphasis here is how chemical compounds are transformed as a biogeochemical cycle and how different microorganisms are involved in specific transformation processes represented by KEGG module M numbers. They include: nitrogen fixation of converting atmospheric nitrogen to ammonia by diazotrophs, such as Rhizobium and Klebsiella, nitrification or oxidation of ammonia to nitrite and nitrate by denitrifying bacteria, such as Nitrosospira, denitrification or reduction of nitrate ultimately to molecular nitrogen by denitrifying bacteria, such as Pseudomonas, dissimilatory nitrate reduction from nitrate to ammonia by many bacteria including Enterobacteria, and annamox or anaerobic ammonium oxidation for conversion of nitrite and ammonium ion directly to molecular nitrogen by certain Planctomycetota. In the nitrogen cycle, eukaryotes are involved only in the energy-consuming assimilatory nitrate reduction. More details of organism groups responsible for each transformation step can be viewed from Taxonomy mapping.

Reactions:
Nitrite => Ammonia. Ammonia + 2 H2O + 6 Oxidized ferredoxin <=> Nitrite + 6 Reduced ferredoxin + 6 H+ (R00790, EC 1.7.7.1). Catalysed by ferredoxin-nitrite reductase: ABE65_010040.
